AGORA2 Staphylococcus epidermidis VCU028: genome-scale metabolic model of Staphylococcus epidermidis VCU028 (version 2.01)
AGORA2 reconstructs the metabolism of human-associated microbes: drafts from KBase/ModelSEED refined with the DEMETER pipeline (Heinken et al. 2023, PMID 36658342).

The model has 1677 reactions, 1590 metabolites and 1129 genes. Metabolites by compartment: cytosol 1408, extracellular space 182.

Subsystems (reactions, genes):
- Exchange/demand reaction: 200, 121
- Glycerophospholipid metabolism: 177, 67
- Transport, extracellular: 177, 138
- Fatty acid synthesis: 120, 13
- Cell wall biosynthesis: 77, 51
- Nucleotide interconversion: 69, 50
- Valine, leucine, and isoleucine metabolism: 37, 32
- Arginine and proline metabolism: 34, 49
- Xenobiotics metabolism: 32, 31
- Glycolysis/gluconeogenesis: 31, 54
- Folate metabolism: 29, 28
- Pyruvate metabolism: 29, 48
- Ubiquinone and other terpenoid-quinone biosynthesis: 25, 12
- Methionine and cysteine metabolism: 24, 32
- Pyrimidine synthesis: 23, 14
- Fatty acid oxidation: 22, 16
- Glycine, serine, alanine, and threonine metabolism: 21, 27
- Pentose phosphate pathway: 21, 31
- Citric acid cycle: 20, 29
- Peptide metabolism: 18, 4
- Reactions with no subsystem: 18, 27
- Flavonoid, isoflavonoid, and polyphenol metabolism: 17, 16
- Miscellaneous: 15, 28
- Tryptophan metabolism: 14, 21
- Fructose and mannose metabolism: 14, 26
- Histidine metabolism: 14, 20
- Lysine metabolism: 13, 18
- Pyrimidine catabolism: 13, 13
- Purine catabolism: 13, 15
- Phenylalanine metabolism: 13, 15
- Thiamine metabolism: 13, 25
- CoA synthesis: 12, 15
- Vitamin B2 metabolism: 12, 14
- NAD metabolism: 12, 11
- Vitamin B12 metabolism: 11, 7
- Aminosugar metabolism: 11, 17
- Purine synthesis: 11, 13
- Alanine and aspartate metabolism: 11, 9
- Propanoate metabolism: 10, 17
- Glutathione metabolism: 10, 11
- Glutamate metabolism: 10, 13
- Biotin metabolism: 10, 12
- Terpenoid backbone biosynthesis: 10, 9
- Heme synthesis: 10, 10
- Pentose and glucuronate interconversions: 9, 12
- Beta-alanine metabolism: 9, 16
- Drug metabolism: 9, 4
- Urea cycle: 9, 12
- Sulfur metabolism: 8, 16
- Tyrosine metabolism: 7, 15
- Squalene and cholesterol synthesis: 7, 16
- Glyoxylate and dicarboxylate metabolism: 6, 12
- Galactose metabolism: 6, 11
- Inositol phosphate metabolism: 6, 5
- Vitamin B6 metabolism: 5, 7
- Butanoate metabolism: 5, 9
- Nucleotide salvage pathway: 4, 7
- Sphingolipid metabolism: 4, 5
- Phenylpropanoid biosynthesis: 4, 2
- Nucleotide sugar metabolism: 4, 7
- Cholesterol metabolism: 4, 4
- Starch and sucrose metabolism: 4, 4
- O-glycan degradation: 4, 1
- Vitamin A metabolism: 4, 8
- Selenoamino acid metabolism: 4, 7
- Unassigned: 4, 7
- Methane metabolism: 3, 3
- Tetrahydrobiopterin metabolism: 3, 3
- Bile acid metabolism: 3, 8
- Fatty acid biosynthesis: 3, 3
- Naphthalene degradation: 3, 1
- ROS detoxification: 3, 7
- Others: 3, 5
- Polycyclic aromatic hydrocarbon degradation: 2, 1
- Benzoate degradation: 2, 2
- Zeatin biosynthesis: 2, 2
- D-Arginine and D-ornithine metabolism: 2, 1
- Toluene degradation: 2, 4
- Aminobenzoate degradation: 2, 4
- N-glycan degradation: 2, 1
- Atrazine degradation: 2, 3
- C5-branched dibasic acid metabolism: 2, 4
- Oxidative phosphorylation: 2, 6
- tRNA Charging: 2, 3
- Geraniol degradation: 2, 5
- Bile acid synthesis: 2, 6
- Taurine and hypotaurine metabolism: 2, 3
- Histone phosphorylation: 2, 4
- Limonene and pinene degradation: 2, 2
- Nitrogen metabolism: 2, 1
- Isoquinoline alkaloid biosynthesis: 2, 3
- Plant polysaccharide degradation: 1, 1
- Indole alkaloid biosynthesis: 1, 1
- Steroid metabolism: 1, 3
- Nicotine degradation: 1, 1
- Arachidonic acid metabolism: 1, 2
- Ubiquinone synthesis: 1, 1
- Biosynthesis of siderophore group nonribosomal peptides: 1, 1
- Lipopolysaccharide biosynthesis: 1, 2
- Primary amine metabolism: 1, 1
- Cyanoamino acid metabolism: 1, 4
- Lipoate metabolism: 1, 1